A KEGG organism pathway
Organism: Salmonella enterica subsp. enterica serovar Enteritidis OLF-SE1-1019-1 (Prokaryotes > Bacteria > Enterobacteria > Salmonella)
Genes are placed on KEGG's reference pathway by orthology. The organism may not use every step.

Reaction sequence 1 (genes listed for only part of it):
Step 1: Tetrahydrofolate <=> 5,10-Methylenetetrahydrofolate. 5,10-Methylenetetrahydrofolate + Glycine + H2O <=> Tetrahydrofolate + L-Serine (R00945, EC 2.1.2.1). Catalysed by glycine hydroxymethyltransferase: IY59_13195, glyA (IY59_20635).
Step 2: 5,10-Methylenetetrahydrofolate <=> 5,10-Methenyltetrahydrofolate. 5,10-Methylenetetrahydrofolate + NADP+ <=> 5,10-Methenyltetrahydrofolate + NADPH (R01220, EC 1.5.1.5). Catalysed by methylenetetrahydrofolate dehydrogenase (NADP+) / methenyltetrahydrofolate cyclohydrolase: IY59_02715.
Step 3: 5,10-Methenyltetrahydrofolate <=> 10-Formyltetrahydrofolate. 5,10-Methenyltetrahydrofolate + H2O <=> 10-Formyltetrahydrofolate + H+ (R01655, EC 3.5.4.9). Catalysed by methylenetetrahydrofolate dehydrogenase (NADP+) / methenyltetrahydrofolate cyclohydrolase: IY59_02715.
Step 4: 10-Formyltetrahydrofolate <=> Tetrahydrofolate. Reaction R00943. No gene is listed for this step.

Further reactions:
* L-Methionine => S-Adenosyl-L-methionine. Orthophosphate + Diphosphate + S-Adenosyl-L-methionine <=> ATP + L-Methionine + H2O (R00177, EC 2.5.1.6). Catalysed by S-adenosylmethionine synthetase: IY59_15515.
* 5-Methyltetrahydrofolate <=> Tetrahydrofolate. 5-Methyltetrahydrofolate + L-Homocysteine <=> Tetrahydrofolate + L-Methionine (R00946, EC 2.1.1.13). Catalysed by 5-methyltetrahydrofolate--homocysteine methyltransferase: metH (IY59_21065).
* Tetrahydrofolate <=> 5,10-Methylenetetrahydrofolate. [Protein]-S8-aminomethyldihydrolipoyllysine + Tetrahydrofolate <=> Dihydrolipoylprotein + 5,10-Methylenetetrahydrofolate + Ammonia (R04125, EC 2.1.2.10). Catalysed by glycine cleavage system T protein (aminomethyltransferase): gcvT (IY59_15335).
* 5,10-Methylenetetrahydrofolate <=> Dihydrofolate. dUMP + 5,10-Methylenetetrahydrofolate <=> Dihydrofolate + dTMP (R02101, EC 2.1.1.45). Catalysed by thymidylate synthase: IY59_15050.
* Dihydrofolate <=> Tetrahydrofolate. Tetrahydrofolate + NAD+ <=> Dihydrofolate + NADH + H+ (R00936, EC 1.5.1.3). Catalysed by dihydrofolate reductase: folA (IY59_00455).
* Dihydrofolate <=> Tetrahydrofolate. Tetrahydrofolate + NADP+ <=> Dihydrofolate + NADPH + H+ (R00939, EC 1.5.1.3). Catalysed by dihydrofolate reductase: folA.
* 5,10-Methylenetetrahydrofolate => 5-Methyltetrahydrofolate. 5-Methyltetrahydrofolate + NAD+ <=> 5,10-Methylenetetrahydrofolate + NADH + H+ (R07168, EC 1.5.1.54). Catalysed by methylenetetrahydrofolate reductase (NADH): metF (IY59_20660).
* 5,10-Methenyltetrahydrofolate => Folinic acid. Folinic acid <=> 5,10-Methenyltetrahydrofolate + H2O (R02300, EC 2.1.2.10). Catalysed by glycine cleavage system T protein (aminomethyltransferase): gcvT.
* Folinic acid => 5,10-Methenyltetrahydrofolate. ATP + Folinic acid + H+ <=> ADP + Orthophosphate + 5,10-Methenyltetrahydrofolate (R02301, EC 6.3.3.2). Catalysed by 5-formyltetrahydrofolate cyclo-ligase: IY59_15365.
* 5,10-Methenyltetrahydrofolate => Tetrahydrofolate. 5'-Phosphoribosylglycinamide + 5,10-Methenyltetrahydrofolate + H2O <=> 5'-Phosphoribosyl-N-formylglycinamide + Tetrahydrofolate (R04326, EC 2.1.2.2). Catalysed by phosphoribosylglycinamide formyltransferase 1: purN (IY59_12925).
* 10-Formyltetrahydrofolate => Tetrahydrofolate. 10-Formyltetrahydrofolate + H2O <=> Formate + Tetrahydrofolate (R00944, EC 3.5.1.10). Catalysed by formyltetrahydrofolate deformylase: IY59_06755.
* 10-Formyltetrahydrofolate <=> Tetrahydrofolate. 10-Formyltetrahydrofolate + 5'-Phosphoribosylglycinamide <=> Tetrahydrofolate + 5'-Phosphoribosyl-N-formylglycinamide (R04325, EC 2.1.2.2). Catalysed by phosphoribosylglycinamide formyltransferase 1: purN.
* 10-Formyltetrahydrofolate <=> Tetrahydrofolate. 10-Formyltetrahydrofolate + 1-(5'-Phosphoribosyl)-5-amino-4-imidazolecarboxamide <=> Tetrahydrofolate + 1-(5'-Phosphoribosyl)-5-formamido-4-imidazolecarboxamide (R04560, EC 2.1.2.3). Catalysed by phosphoribosylaminoimidazolecarboxamide formyltransferase / IMP cyclohydrolase: purH (IY59_21005).
* Folate => Tetrahydrofolate. Tetrahydrofolate + 2 NAD+ <=> Folate + 2 NADH + 2 H+ (R00937, EC 1.5.1.3). Catalysed by dihydrofolate reductase: folA.
* Folate => Tetrahydrofolate. Tetrahydrofolate + 2 NADP+ <=> Folate + 2 NADPH + 2 H+ (R00940, EC 1.5.1.3). Catalysed by dihydrofolate reductase: folA.
* Folate <=> Dihydrofolate. Dihydrofolate + NAD+ <=> Folate + NADH + H+ (R02235, EC 1.5.1.3). Catalysed by dihydrofolate reductase: folA.
* Folate <=> Dihydrofolate. Dihydrofolate + NADP+ <=> Folate + NADPH + H+ (R02236, EC 1.5.1.3). Catalysed by dihydrofolate reductase: folA.

Other genes on the map:
* IY59_00805: dihydrolipoamide dehydrogenase [K00382; EC 1.8.1.4]
* IY59_15325: glycine dehydrogenase [K00281; EC 1.4.4.2]
* IY59_15330: glycine cleavage system H protein [K02437]

Compounds on the reference map, across all species:
ATP; S-Adenosyl-L-methionine; S-Adenosyl-L-homocysteine; Glycine; L-Serine; L-Methionine; L-Cysteine; Tetrahydrofolate; Choline; 5,10-Methylenetetrahydrofolate; L-Homocysteine; Adenosine; Sarcosine; 10-Formyltetrahydrofolate; dTMP; dUMP; Dihydrofolate; 5-Methyltetrahydrofolate; 5,10-Methenyltetrahydrofolate; Folate; Betaine aldehyde; 5-Formiminotetrahydrofolate; Betaine; N,N-Dimethylglycine; L-Cystathionine; Folinic acid

The pathway described above: One carbon pool by folate - Salmonella enterica subsp. enterica serovar Enteritidis OLF-SE1-1019-1
KEGG pathway senl00670
Class: Metabolism > Metabolism of cofactors and vitamins

Modules complete in this genome:
* Tetrahydrofolate biosynthesis, GTP => THF (M00126)
* Glycine cleavage system (M00621)

Related pathways:
* Glycine, serine and threonine metabolism; Cysteine and methionine metabolism; Folate biosynthesis
